Starch and sucrose metabolism - Escherichia coli K-12 C3026
KEGG pathway ecoc00500
Organism: Escherichia coli K-12 C3026 (Prokaryotes > Bacteria > Enterobacteria > Escherichia)
Derived from the reference map by orthology, which does not show that the pathway is active here.
Class: Metabolism > Carbohydrate metabolism

Glycogen biosynthesis, glucose-1P => glycogen/starch (module M00854, complete in this genome)
1) D-Glucose 1-phosphate => UDP-glucose. UTP + D-Glucose 1-phosphate <=> Diphosphate + UDP-glucose (R00289, EC 2.7.7.9). Catalysed by UTP--glucose-1-phosphate uridylyltransferase: C3026_07270, C3026_11500.
2) UDP-glucose => Amylose. Reaction R00292. No gene is listed for this step.
3) From the substrate of step 1: D-Glucose 1-phosphate => ADP-glucose. ATP + D-Glucose 1-phosphate <=> Diphosphate + ADP-glucose (R00948, EC 2.7.7.27). Catalysed by glucose-1-phosphate adenylyltransferase: glgC (C3026_18595).
4) ADP-glucose => Amylose. ADP-glucose + Amylose <=> ADP + Amylose (R02421, EC 2.4.1.21). Catalysed by starch synthase: glgA (C3026_18590).
5) Amylose <=> Starch (R02110, EC 2.4.1.18). Catalysed by 1,4-alpha-glucan branching enzyme: C3026_18605.

Glycogen degradation, glycogen => glucose-6P (module M00855, complete in this genome)
1) Starch => D-Glucose 1-phosphate. Starch + Orthophosphate <=> Amylose + D-Glucose 1-phosphate (R02111, EC 2.4.1.1). Catalysed by glycogen phosphorylase: C3026_18535, C3026_18585; 4-alpha-glucanotransferase: malQ (C3026_18530); glycogen debranching enzyme: C3026_18600.
2) D-Glucose 1-phosphate <=> D-Glucose 6-phosphate (R08639, EC 5.4.2.2). Catalysed by phosphoglucomutase: C3026_03430.

Further reactions
D-Glucose => D-Glucose 6-phosphate. ATP + D-Glucose <=> ADP + D-Glucose 6-phosphate (R00299, EC 2.7.1.2). Catalysed by glucokinase: glk (C3026_13275).
alpha,alpha-Trehalose => D-Glucose. alpha,alpha-Trehalose + H2O <=> 2 D-Glucose (R00010, EC 3.2.1.28). Catalysed by alpha,alpha-trehalase: treA (C3026_07040), treF (C3026_19065).
beta-D-Glucose 1-phosphate <=> D-Glucose 6-phosphate (R11310, EC 5.4.2.6). Catalysed by beta-phosphoglucomutase: C3026_07715.
D-Glucose 6-phosphate <=> D-Fructose 6-phosphate (R00771, EC 5.3.1.9). Catalysed by glucose-6-phosphate isomerase: pgi (C3026_21740).
UDP-glucose + D-Glucose 6-phosphate => alpha,alpha'-Trehalose 6-phosphate. UDP-glucose + alpha-D-Glucose 6-phosphate <=> UDP + alpha,alpha'-Trehalose 6-phosphate (R02737, EC 2.4.1.15). Catalysed by trehalose 6-phosphate synthase: C3026_10770.
alpha,alpha'-Trehalose 6-phosphate => D-Glucose + D-Glucose 6-phosphate. H2O + alpha,alpha'-Trehalose 6-phosphate <=> D-Glucose + D-Glucose 6-phosphate (R00837, EC 3.2.1.93). Catalysed by trehalose-6-phosphate hydrolase: C3026_22880.
alpha,alpha'-Trehalose 6-phosphate => alpha,alpha-Trehalose. alpha,alpha'-Trehalose 6-phosphate + H2O <=> alpha,alpha-Trehalose + Orthophosphate (R02778, EC 3.1.3.12). Catalysed by trehalose 6-phosphate phosphatase: C3026_10775.
alpha,alpha-Trehalose => alpha,alpha'-Trehalose 6-phosphate. alpha,alpha-Trehalose + Protein N(pi)-phospho-L-histidine <=> alpha,alpha'-Trehalose 6-phosphate + Protein histidine (R02780, EC 2.7.1.201). Catalysed by sugar PTS system EIIA component: C3026_13435; trehalose PTS system EIIBC or EIIBCA component: C3026_22885.
Cellobiose => D-Glucose. Cellobiose + H2O <=> 2 D-Glucose (R00306, EC 3.2.1.21). Catalysed by beta-glucosidase: C3026_11955.
Cellobiose => 6-Phospho-beta-D-glucosyl-(1,4)-D-glucose. Protein N(pi)-phospho-L-histidine + Cellobiose <=> Protein histidine + 6-Phospho-beta-D-glucosyl-(1,4)-D-glucose (R11172, EC 2.7.1.205). Catalysed by cellobiose PTS system EIIA component: C3026_09920; cellobiose PTS system EIIB component: C3026_09930; cellobiose PTS system EIIC component: C3026_09925.
6-Phospho-beta-D-glucosyl-(1,4)-D-glucose => D-Glucose 6-phosphate + D-Glucose. 6-Phospho-beta-D-glucosyl-(1,4)-D-glucose + H2O <=> D-Glucose + D-Glucose 6-phosphate (R00839, EC 3.2.1.86). Catalysed by 6-phospho-beta-glucosidase: C3026_09910; 6-phospho-beta-glucosidase: C3026_14945, C3026_15905, C3026_20170.
Cellodextrin => Cellobiose + D-Glucose. Cellodextrin + (n-2) H2O <=> (n-2) D-Glucose + Cellobiose (R02887, EC 3.2.1.21). Catalysed by beta-glucosidase: C3026_11955.
Starch <=> Dextrin + Maltose (R02112, EC 3.2.1.1). Catalysed by alpha-amylase: C3026_10930, malS (C3026_19360).
Maltose => D-Glucose. Maltose + H2O <=> 2 D-Glucose (R00028, EC 3.2.1.20). Catalysed by alpha-glucosidase: C3026_01960.
Maltose => Maltose 6'-phosphate. Protein N(pi)-phospho-L-histidine + Maltose <=> Protein histidine + Maltose 6'-phosphate (R04111, EC 2.7.1.208). Catalysed by alpha-glucoside PTS system EIICB component: C3026_19970; sugar PTS system EIIA component: C3026_13435; maltose/glucose PTS system EIICB component: C3026_09320.
Maltose => D-Glucose + Amylose. Amylose + n D-Glucose <=> n Maltose (R05196, EC 2.4.1.25). Catalysed by 4-alpha-glucanotransferase: malQ.
Maltodextrin => Maltose. Maltodextrin + H2O <=> Maltose (R11262, EC 3.2.1.1). Catalysed by alpha-amylase: C3026_10930, malS.
Sucrose => D-Glucose + D-Fructose. Sucrose + H2O <=> D-Fructose + D-Glucose (R00801, EC 3.2.1.20). Catalysed by alpha-glucosidase: C3026_01960.
D-Fructose => D-Fructose 6-phosphate. ATP + D-Fructose <=> ADP + D-Fructose 6-phosphate (R00760, EC 2.7.1.4). Catalysed by fructokinase: C3026_01920.
UDP-glucose => Cellulose. UDP-glucose + Cellulose <=> UDP + Cellulose (R02889, EC 2.4.1.12). Catalysed by cellulose synthase (UDP-forming): bcsA (C3026_19140).
beta-D-Glucoside => D-Glucose. beta-D-Glucoside + H2O <=> D-Glucose + ROH (R03527, EC 3.2.1.21). Catalysed by beta-glucosidase: C3026_11955.

Modules complete in this genome
Glycogen degradation, glycogen => glucose-6P (M00855)
Glycogen biosynthesis, glucose-1P => glycogen/starch (M00854)
